Fatty acid biosynthesis in Gardnerella vaginalis
Subsystem of 2702.154 (emmamglass/bacterialvaginosis_interactions), a genome-scale metabolic model of Gardnerella vaginalis. It holds 33 reactions and 6 genes.
The model file names no subsystems; reactions are grouped by the subsystem or pathway that their identifiers have in BiGG, VMH, KEGG or MetaCyc, so a group may be only a fragment of its pathway.
Gene identifiers with a prefix, such as gvg:HMPREF0421_20952, appear to be sequence matches in KEGG and can belong to other species.

1. Acyl-Coenzyme A Ligase (rxn37337_c), EC 6.2.1.3
   ATP + CoA + Palmitate => PPi + AMP + H+ + Palmitoyl-CoA  (cytosol)
   Genes: gvg:HMPREF0421_20952 or gvg:HMPREF0421_20805 or gvh:HMPREF9231_0834

2. 3-Oxo-Dodecanoyl-[Acyl-Carrier Protein] Reductase (rxn38489_c), EC 1.1.1.100, 2.3.1.85, 2.3.1.86
   D-3-Hydroxydodecanoyl-[acp] + NADP <=> 3-oxododecanoyl-acp + NADPH  (cytosol)
   Genes: gvg:HMPREF0421_21228 or gvh:HMPREF9231_0565

3. 3-oxo-dodecanoyl-[acyl-carrier protein] synthase (rxn38487_c), EC 2.3.1.179, 2.3.1.180, 2.3.1.41
   Decanoyl-ACP + Malonyl-acyl-carrierprotein- <=> CO2 + 3-oxododecanoyl-acp + ACP  (cytosol)
   Genes: gvg:HMPREF0421_21228

4. 3-oxoacyl-[acyl-carrier-protein] synthase (rxn31276_c), EC 2.3.1.179, 2.3.1.180, 2.3.1.41
   Myristoyl-ACP + Malonyl-acyl-carrierprotein- <=> 3-oxohexadecanoyl-acp + CO2 + ACP  (cytosol)
   Genes: gvg:HMPREF0421_21228

5. (3R)-3-Hydroxypalmitoyl-[acyl-carrier-protein]:NADP+ oxidoreductase (rxn31257_c), EC 1.1.1.100, 2.3.1.85, 2.3.1.86
   R-3-hydroxypalmitoyl-acyl-carrierprotein- + NADP + 2 H+ <=> NADPH + 3-oxohexadecanoyl-acp  (cytosol)
   Genes: gvg:HMPREF0421_21228 or gvh:HMPREF9231_0565

6. Acetoacetyl-[Acyl-Carrier Protein] Synthase (rxn37965_c), EC 2.3.1.179, 2.3.1.180, 2.3.1.41
   Acetyl-ACP + Malonyl-acyl-carrierprotein- <=> Acetoacetyl-ACP + CO2 + ACP  (cytosol)
   Genes: gvg:HMPREF0421_21228

7. (3R)-3-Hydroxybutanoyl-[acyl-carrier protein]:NADP+ oxidoreductase (rxn31254_c), EC 1.1.1.100, 2.3.1.85, 2.3.1.86
   (R)-3-Hydroxybutanoyl-[acyl-carrier protein] + NADP <=> NADPH + Acetoacetyl-ACP  (cytosol)
   Genes: gvg:HMPREF0421_21228 or gvh:HMPREF9231_0565

8. 3-Oxoacyl-[Acyl-Carrier-Protein] Synthase Homolog (rxn30096_c), EC 2.3.1.-, 2.3.1.179, 2.3.1.41
   hexadecanoyl-acp + H+ + Malonyl-acyl-carrierprotein- <=> 3-Oxostearoyl-[acp] + CO2 + ACP  (cytosol)
   Genes: gvg:HMPREF0421_21228

9. Beta-Ketoacyl-Acp Synthetase (rxn38490_c), EC 2.3.1.179, 2.3.1.180, 2.3.1.41
   Dodecanoyl-ACP + Malonyl-acyl-carrierprotein- <=> CO2 + 3-oxotetradecanoyl-acp + ACP  (cytosol)
   Genes: gvg:HMPREF0421_21228

10. 3-Oxo-Meristoyl-[Acyl-Carrier Protein] Reductase (rxn38492_c), EC 1.1.1.100, 2.3.1.85, 2.3.1.86
   HMA + NADP <=> 3-oxotetradecanoyl-acp + NADPH  (cytosol)
   Genes: gvg:HMPREF0421_21228 or gvh:HMPREF9231_0565

11. FabD (rxn30156_c), EC 2.3.1.39, 2.3.1.85, 2.3.1.86
   Malonyl-CoA + H+ + ACP <=> CoA + Malonyl-acyl-carrierprotein-  (cytosol)
   Genes: gvg:HMPREF0421_21228

12. 3-oxo-decanoyl-[acyl-carrier protein] synthase (rxn38486_c), EC 2.3.1.179, 2.3.1.180, 2.3.1.41
   Octanoyl-ACP + Malonyl-acyl-carrierprotein- <=> 3-oxodecanoyl-acp + CO2 + ACP  (cytosol)
   Genes: gvg:HMPREF0421_21228

13. (3R)-3-Hydroxydecanoyl-[acyl-carrier-protein]:NADP+ oxidoreductase (rxn31255_c), EC 1.1.1.100, 2.3.1.85, 2.3.1.86
   (R)-3-Hydroxydecanoyl-[acyl-carrier protein] + NADP <=> NADPH + H+ + 3-oxodecanoyl-acp  (cytosol)
   Genes: gvg:HMPREF0421_21228 or gvh:HMPREF9231_0565

14. 3-oxoacyl-[acyl-carrier-protein] synthase III, beta-ketoacyl-ACP synthase III / 3-ketoacyl-acyl carrier protein synthase III (KAS III) (rxn31225_c), EC 2.3.1.179, 2.3.1.180, 2.3.1.38
   Acetyl-CoA + ACP <=> CoA + Acetyl-ACP  (cytosol)
   Genes: gvg:HMPREF0421_21228

15. 3-oxo-hexanoyl-[acyl-carrier protein] synthase (rxn38482_c), EC 2.3.1.179, 2.3.1.180, 2.3.1.41
   Butyryl-ACP + Malonyl-acyl-carrierprotein- <=> 3-Oxohexanoyl-[acp] + CO2 + ACP  (cytosol)
   Genes: gvg:HMPREF0421_21228

16. 3-Hydroxyhexanoyl-[Acyl-Carrier Protein] Reductase (rxn38484_c), EC 1.1.1.100, 2.3.1.85, 2.3.1.86
   NADP + D-3-Hydroxyhexanoyl-[acp] <=> NADPH + 3-Oxohexanoyl-[acp]  (cytosol)
   Genes: gvg:HMPREF0421_21228 or gvh:HMPREF9231_0565

17. 3-oxo-octanoyl-[acyl-carrier protein] synthase (rxn38485_c), EC 2.3.1.179, 2.3.1.180, 2.3.1.41
   H+ + Hexanoyl-ACP + Malonyl-acyl-carrierprotein- <=> CO2 + 3-oxooctanoyl-acp + ACP  (cytosol)
   Genes: gvg:HMPREF0421_21228

18. (3R)-3-Hydroxyoctanoyl-[acyl-carrier-protein]:NADP+ oxidoreductase (rxn31256_c), EC 1.1.1.100, 2.3.1.85, 2.3.1.86
   (R)-3-Hydroxyoctanoyl-[acyl-carrier protein] + NADP <=> 3-oxooctanoyl-acp + NADPH + H+  (cytosol)
   Genes: gvg:HMPREF0421_21228 or gvh:HMPREF9231_0565

19. Trans Dodec-2-Enoyl-[Acp] Reductase (rxn25749_c), EC 1.3.1.9, 2.3.1.86
   Dodecanoyl-ACP + NAD <=> (2E)-Dodecenoyl-[acp] + NADH + 2 H+  (cytosol)
   Genes: gvg:HMPREF0421_21228

20. Fatty-Acid Synthase (rxn31325_c), EC 2.3.1.85, 2.3.1.86, 4.2.1.58
   D-3-Hydroxydodecanoyl-[acp] <=> H2O + (2E)-Dodecenoyl-[acp]  (cytosol)
   Genes: gvg:HMPREF0421_21228

21. 2enoyl-acp reductase (c10:0) (rxn31272_c), EC 1.3.1.9, 2.3.1.86
   Decanoyl-ACP + NAD <=> (2E)-Decenoyl-[acp] + NADH + 2 H+  (cytosol)
   Genes: gvg:HMPREF0421_21228

22. Fatty-Acid Synthase (rxn31324_c), EC 2.3.1.85, 2.3.1.86, 4.2.1.58
   (R)-3-Hydroxydecanoyl-[acyl-carrier protein] <=> H2O + H+ + (2E)-Decenoyl-[acp]  (cytosol)
   Genes: gvg:HMPREF0421_21228

23. Fatty-Acid Synthase (rxn31323_c), EC 2.3.1.85, 2.3.1.86, 4.2.1.58
   (R)-3-Hydroxyoctanoyl-[acyl-carrier protein] <=> (2E)-Octenoyl-[acp] + H2O  (cytosol)
   Genes: gvg:HMPREF0421_21228

24. Trans Oct-2-Enoyl-[Acp] Reductase (rxn25746_c), EC 1.3.1.9, 2.3.1.86
   Octanoyl-ACP + NAD <=> NADH + H+ + (2E)-Octenoyl-[acp]  (cytosol)
   Genes: gvg:HMPREF0421_21228

25. Fatty-Acid Synthase (rxn31326_c), EC 2.3.1.85, 2.3.1.86, 4.2.1.59
   HMA <=> (2E)-Tetradecenoyl-[acp] + H2O  (cytosol)
   Genes: gvg:HMPREF0421_21228

26. C-acyltransferase(decarboxylating, oxoacyl- and enoyl-reducing) (rxn31275_c), EC 1.3.1.9, 2.3.1.86
   NAD + Myristoyl-ACP <=> NADH + 2 H+ + (2E)-Tetradecenoyl-[acp]  (cytosol)
   Genes: gvg:HMPREF0421_21228

27. 2enoyl-acp reductase (c16:0) (rxn31277_c), EC 1.3.1.9, 2.3.1.86
   NAD + hexadecanoyl-acp <=> (2E)-Hexadecenoyl-[acp] + NADH + H+  (cytosol)
   Genes: gvg:HMPREF0421_21228

28. Fatty-Acid Synthase (rxn31327_c), EC 2.3.1.85, 2.3.1.86, 4.2.1.61
   2 H+ + R-3-hydroxypalmitoyl-acyl-carrierprotein- <=> H2O + (2E)-Hexadecenoyl-[acp]  (cytosol)
   Genes: gvg:HMPREF0421_21228

29. Trans Hex-2-Enoyl-[Acp]-Reductase (rxn25745_c), EC 1.3.1.9, 2.3.1.86
   Hexanoyl-ACP + NAD <=> (2E)-Hexenoyl-[acp] + NADH + H+  (cytosol)
   Genes: gvg:HMPREF0421_21228

30. Fatty-Acid Synthase (rxn31322_c), EC 2.3.1.85, 2.3.1.86, 4.2.1.58
   D-3-Hydroxyhexanoyl-[acp] <=> H2O + (2E)-Hexenoyl-[acp]  (cytosol)
   Genes: gvg:HMPREF0421_21228

31. 2enoyl-acp reductase (c4:0) (rxn31253_c), EC 1.3.1.9, 2.3.1.86
   Butyryl-ACP + NAD <=> But-2-enoyl-[acyl-carrier protein] + NADH + 2 H+  (cytosol)
   Genes: gvg:HMPREF0421_21228

32. Crotonoyl-[Acyl-Carrier-Protein] Hydratase (rxn31321_c), EC 4.2.1.58
   (R)-3-Hydroxybutanoyl-[acyl-carrier protein] <=> H2O + But-2-enoyl-[acyl-carrier protein]  (cytosol)
   Genes: gvg:HMPREF0421_21228

33. ACCOACr (rxn38011_c), EC 6.4.1.2
   ATP + Acetyl-CoA + H2CO3 => ADP + Phosphate + H+ + Malonyl-CoA  (cytosol)
   Genes: gvg:HMPREF0421_21230